Protein export - Synechococcus elongatus UTEX 2973
KEGG pathway syu03060
Organism: Synechococcus elongatus UTEX 2973 (Prokaryotes > Bacteria > Cyanobacteriota > Synechococcus)
The steps and any description are KEGG's general ones. This genome's genes are matched to them by orthology.
Class: Genetic Information Processing > Folding, sorting and degradation

[Genes]
M744_05270: preprotein translocase subunit SecY [K03076]
M744_13645: preprotein translocase subunit SecE [K03073]
M744_00625: preprotein translocase subunit SecG [K03075]
M744_02355: preprotein translocase subunit SecD [K03072]
M744_02360: preprotein translocase subunit SecF [K03074]
M744_09155: protein translocase component YidC [K03217]
secA (M744_01575): preprotein translocase subunit SecA [K03070; EC 7.4.2.8]
M744_07625: signal recognition particle [K03106; EC 3.6.5.4]
M744_03860: cell division protein FtsY [K03110]
M744_10340: arsenic ABC transporter ATPase [K01551; EC 7.3.2.7, 7.3.-.-]
M744_01905: preprotein translocase subunit TatA [K03116]
M744_08935: preprotein translocase subunit TatC [K03118]
M744_00525: signal peptidase I [K03100; EC 3.4.21.89]
M744_00570: signal peptidase [K03100; EC 3.4.21.89]
M744_07850: peptidase A8 [K03101; EC 3.4.23.36]
